Glutathione metabolism in Escherichia coli KTE225
Subsystem of AGORA2 Escherichia coli KTE225, a genome-scale metabolic model of Escherichia coli KTE225, version 2.01. It holds 12 reactions and 22 genes.

1. Alanyl Aminopeptidase (Cys-Gly), EC 3.4.11.1, 3.4.11.2, 3.4.11.23, 3.4.13.-, 3.4.13.18
   L-cysteinylglycine + H2O => L-cysteine + Glycine  (cytosol)
   Genes: (WP_001018194.1 or A17O_RS17365) or A17O_RS19105 or A17O_RS05120 or A17O_RS13220 or A17O_RS16685 or A17O_RS13755 or (WP_000133560.1 or A17O_RS04490) or (A17O_RS18625 or A17O_RS13755)
   Rhea 28786; KEGG R00899; MetaNetX MNXR95828

2. Gamma-Glutamylcysteine Synthetase, EC 6.3.2.2
   ATP + L-cysteine + L-glutamate => ADP + gamma-L-Glutamyl-L-cysteine + H+ + phosphate  (cytosol)
   Genes: WP_000611791.1 or A17O_RS03695
   Rhea 13288; KEGG R00894; MetaNetX MNXR100074

3. Glutathione Synthetase, EC 6.3.2.3
   ATP + gamma-L-Glutamyl-L-cysteine + Glycine => ADP + Reduced glutathione + H+ + phosphate  (cytosol)
   Genes: WP_000593273.1 or A17O_RS02330
   Rhea 13560; KEGG R00497; MetaNetX MNXR100450

4. Glutathione: 15-HPETE oxidoreductase
   15(S)-HPETE(1-) + 2 Reduced glutathione <=> Oxidized glutathione + H2O + (15S)-15-Hydroxy-5,8,11-cis-13-trans-eicosatetraenoate  (cytosol)
   Genes: WP_001154187.1 or A17O_RS09075

5. glutathione disulfide reductase, EC 1.8.1.7
   2 Reduced glutathione + NADP+ <=> Oxidized glutathione + H+ + NADPH  (cytosol)
   Genes: A17O_RS22975
   MetaNetX MNXR2826

6. Glutathione Peroxidase, EC 1.11.1.9
   2 Reduced glutathione + Hydrogen peroxide => Oxidized glutathione + 2 H2O  (cytosol)
   Genes: (WP_001154187.1 or A17O_RS09075) or (WP_001154187.1 or A17O_RS09075)
   MetaNetX MNXR2828

7. Glutathione:poly(4-glutamyl-cysteinyl)glycine 4-glutamylcysteinyltransferase
   (gamma-Glutamylcysteine)n-glycine + Reduced glutathione <=> [Glu(-Cys)]n+1-Gly + Glycine  (cytosol)
   Genes: WP_000595115.1

8. 5-Oxoproline Amidohydrolase (ATP-Hydrolysing) (Ir), EC 3.5.2.9
   5-oxoprolinate + ATP + 2 H2O => ADP + L-glutamate + H+ + phosphate  (cytosol)
   Genes: A17O_RS02375 or WP_000105561.1
   MetaNetX MNXR33124

9. (5-Glutamyl)-peptide:amino-acid 5-glutamyltransferase, EC 2.3.2.2
   L-3-Cyanoalanine + L-glutamate + H+ <=> gamma-Glutamyl-beta-cyanoalanine + H2O  (cytosol)
   Genes: A17O_RS23350
   MetaNetX MNXR74185

10. (5-Glutamyl)-peptide:amino-acid 5-glutamyltransferase, EC 2.3.2.2
   L-3-Cyanoalanine + L-glutamate + 2 H+ => gamma-Glutamyl-3-aminopropiononitrile + CO2 + H2O  (cytosol)
   Genes: A17O_RS23350
   MetaNetX MNXR79647

11. Gamma-glutamyltransferase, EC 2.3.2.2
   L-cysteinylglycine + L-glutamate => Reduced glutathione + H2O  (cytosol)
   Genes: A17O_RS23350
   MetaNetX MNXR31648

12. trypanothione:hydroperoxide oxidoreductase
   N1,N8-Bis(glutathionyl)spermidine + Hydroperoxide <=> H2O + ROH + Trypanothione disulfide  (cytosol)
   Genes: WP_001068682.1

Genes: A17O_RS23350, WP_001018194.1, A17O_RS17365, A17O_RS19105, A17O_RS05120, A17O_RS13220, A17O_RS16685, A17O_RS13755, WP_000133560.1, A17O_RS04490, A17O_RS18625, WP_000611791.1, A17O_RS03695, WP_001154187.1, A17O_RS09075, A17O_RS22975, WP_000593273.1, A17O_RS02330, A17O_RS02375, WP_000105561.1, WP_000595115.1, WP_001068682.1